# Microbial metabolism in diverse environments - Elizabethkingia sp. 2-6 (part 1 of 2)
KEGG pathway elz01120
Organism: Elizabethkingia sp. 2-6 (Prokaryotes > Bacteria > Bacteroidota > Elizabethkingia)
Genes are placed on KEGG's reference pathway by orthology. The organism may not use every step.
Class: Pathway map

Pentose phosphate pathway (Pentose phosphate cycle) (module M00004, complete in this genome)
1) beta-D-Glucose 6-phosphate <=> D-Glucono-1,5-lactone 6-phosphate. beta-D-Glucose 6-phosphate + NADP+ <=> D-Glucono-1,5-lactone 6-phosphate + NADPH + H+ (R02736, EC 1.1.1.363, 1.1.1.49). Catalysed by glucose-6-phosphate 1-dehydrogenase: FCS00_17635. Alternatively: beta-D-Glucose 6-phosphate + NAD+ <=> D-Glucono-1,5-lactone 6-phosphate + NADH + H+ (R10907, EC 1.1.1.363). Catalysed by glucose-6-phosphate 1-dehydrogenase: FCS00_17635.
2) D-Glucono-1,5-lactone 6-phosphate <=> 6-Phospho-D-gluconate. D-Glucono-1,5-lactone 6-phosphate + H2O <=> 6-Phospho-D-gluconate (R02035, EC 3.1.1.31). Catalysed by 6-phosphogluconolactonase: pgl (FCS00_17630); 6-phosphogluconolactonase: FCS00_06030, FCS00_17960.
3) 6-Phospho-D-gluconate <=> D-Ribulose 5-phosphate. 6-Phospho-D-gluconate + NADP+ <=> D-Ribulose 5-phosphate + CO2 + NADPH + H+ (R01528, EC 1.1.1.44). Catalysed by 6-phosphogluconate dehydrogenase: gndA (FCS00_17640). Alternatively: 6-Phospho-D-gluconate + NAD+ <=> D-Ribulose 5-phosphate + CO2 + NADH + H+ (R10221, EC 1.1.1.343). Catalysed by 6-phosphogluconate dehydrogenase: gndA.
4) D-Ribulose 5-phosphate <=> D-Xylulose 5-phosphate (R01529, EC 5.1.3.1). Catalysed by ribulose-phosphate 3-epimerase: FCS00_19850.
5) From the product of step 3: D-Ribulose 5-phosphate <=> D-Ribose 5-phosphate. D-Ribose 5-phosphate <=> D-Ribulose 5-phosphate (R01056, EC 5.3.1.6). Catalysed by ribose 5-phosphate isomerase B: rpiB (FCS00_10740).
6) D-Ribose 5-phosphate + D-Xylulose 5-phosphate <=> Sedoheptulose 7-phosphate + D-Glyceraldehyde 3-phosphate. Sedoheptulose 7-phosphate + D-Glyceraldehyde 3-phosphate <=> D-Ribose 5-phosphate + D-Xylulose 5-phosphate (R01641, EC 2.2.1.1). Catalysed by transketolase: FCS00_15130, FCS00_15135.
7) Sedoheptulose 7-phosphate + D-Glyceraldehyde 3-phosphate <=> D-Erythrose 4-phosphate + D-Fructose 6-phosphate (R08575, EC 2.2.1.2). Catalysed by transaldolase: fsa (FCS00_00020).
8) D-Erythrose 4-phosphate + D-Xylulose 5-phosphate <=> D-Fructose 6-phosphate + D-Glyceraldehyde 3-phosphate. D-Fructose 6-phosphate + D-Glyceraldehyde 3-phosphate <=> D-Erythrose 4-phosphate + D-Xylulose 5-phosphate (R01067, EC 2.2.1.1). Catalysed by transketolase: FCS00_15130, FCS00_15135.
9) D-Fructose 6-phosphate <=> alpha-D-Glucose 6-phosphate. alpha-D-Glucose 6-phosphate <=> D-Fructose 6-phosphate (R13199, EC 5.3.1.9). Catalysed by glucose-6-phosphate isomerase: FCS00_11530.
10) alpha-D-Glucose 6-phosphate <=> beta-D-Glucose 6-phosphate (R02739, EC 5.3.1.9). Catalysed by glucose-6-phosphate isomerase: FCS00_11530.

Methylcitrate cycle (module M00982, complete in this genome)
1) Oxaloacetate + Propanoyl-CoA <=> 2-Methylcitrate. 2-Methylcitrate + CoA <=> Propanoyl-CoA + Oxaloacetate + H2O (R00931, EC 2.3.3.5). Catalysed by 2-methylcitrate synthase: prpC (FCS00_15925).
2) 2-Methylcitrate <=> 2-Methyl-trans-aconitate. Reaction R11263. No gene is listed for this step.
3) 2-Methyl-trans-aconitate <=> (Z)-But-2-ene-1,2,3-tricarboxylate. Reaction R11264. No gene is listed for this step.
  Alternative to steps 2-3: 2-Methylcitrate <=> (Z)-But-2-ene-1,2,3-tricarboxylate. 2-Methylcitrate <=> (Z)-But-2-ene-1,2,3-tricarboxylate + H2O (R04424, EC 4.2.1.79). Catalysed by 2-methylcitrate dehydratase: FCS00_15930.
4) (Z)-But-2-ene-1,2,3-tricarboxylate <=> (2S,3R)-3-Hydroxybutane-1,2,3-tricarboxylate. Reaction R04425. No gene is listed for this step.
5) (2S,3R)-3-Hydroxybutane-1,2,3-tricarboxylate <=> Succinate. (2S,3R)-3-Hydroxybutane-1,2,3-tricarboxylate <=> Pyruvate + Succinate (R00409, EC 4.1.3.30). Catalysed by isocitrate/methylisocitrate lyase: aceA (FCS00_07690); methylisocitrate lyase: prpB (FCS00_15920).
6) Succinate <=> Fumarate. Quinone + Succinate <=> Hydroquinone + Fumarate (R02164, EC 1.3.5.1). Catalysed by succinate dehydrogenase flavoprotein subunit: FCS00_06735, FCS00_09125; succinate dehydrogenase iron-sulfur subunit: FCS00_06730, FCS00_09120; succinate dehydrogenase cytochrome b subunit: FCS00_06740, FCS00_09130.
7) Fumarate <=> (S)-Malate. (S)-Malate <=> Fumarate + H2O (R01082, EC 4.2.1.2). Catalysed by fumarate hydratase, class I: FCS00_11435; fumarate hydratase, class II: fumC (FCS00_11430).
8) (S)-Malate <=> Oxaloacetate. (S)-Malate + NAD+ <=> Oxaloacetate + NADH + H+ (R00342, EC 1.1.1.37). Catalysed by malate dehydrogenase: FCS00_07340. Alternatively: (S)-Malate + Quinone <=> Oxaloacetate + Hydroquinone (R00361, EC 1.1.5.4). Catalysed by malate dehydrogenase (quinone): mqo (FCS00_04455).

Reductive pentose phosphate cycle (Calvin cycle) (module M00165, partly present)
1) CO2 + D-Ribulose 1,5-bisphosphate <=> 3-Phospho-D-glycerate. Reaction R00024. No gene is listed for this step.
2) 3-Phospho-D-glycerate <=> 3-Phospho-D-glyceroyl phosphate. ATP + 3-Phospho-D-glycerate <=> ADP + 3-Phospho-D-glyceroyl phosphate (R01512, EC 2.7.2.3). Catalysed by phosphoglycerate kinase: FCS00_10735.
3) 3-Phospho-D-glyceroyl phosphate <=> D-Glyceraldehyde 3-phosphate. D-Glyceraldehyde 3-phosphate + Orthophosphate + NAD+ <=> 3-Phospho-D-glyceroyl phosphate + NADH + H+ (R01061, EC 1.2.1.12, 1.2.1.59). Catalysed by glyceraldehyde 3-phosphate dehydrogenase (phosphorylating): gap (FCS00_07650); glyceraldehyde-3-phosphate dehydrogenase (NAD(P)+) (phosphorylating): FCS00_02350. Alternatively: D-Glyceraldehyde 3-phosphate + Orthophosphate + NADP+ <=> 3-Phospho-D-glyceroyl phosphate + NADPH + H+ (R01063, EC 1.2.1.59). Catalysed by glyceraldehyde-3-phosphate dehydrogenase (NAD(P)+) (phosphorylating): FCS00_02350.
4) D-Glyceraldehyde 3-phosphate <=> Glycerone phosphate (R01015, EC 5.3.1.1). Catalysed by triosephosphate isomerase (TIM): FCS00_04480.
5) D-Glyceraldehyde 3-phosphate + Glycerone phosphate <=> D-Fructose 1,6-bisphosphate. D-Fructose 1,6-bisphosphate <=> Glycerone phosphate + D-Glyceraldehyde 3-phosphate (R01068, EC 4.1.2.13). Catalysed by fructose-bisphosphate aldolase, class II: fbaA (FCS00_11190); fructose-bisphosphate aldolase, class I: FCS00_02360.
6) D-Fructose 1,6-bisphosphate <=> D-Fructose 6-phosphate. D-Fructose 1,6-bisphosphate + H2O <=> D-Fructose 6-phosphate + Orthophosphate (R00762, EC 3.1.3.11). Catalysed by fructose-1,6-bisphosphatase I: FCS00_15535.
7) D-Fructose 6-phosphate + D-Glyceraldehyde 3-phosphate <=> D-Erythrose 4-phosphate + D-Xylulose 5-phosphate. Reaction R01067 (FCS00_15130, FCS00_15135), as in step 8 of module M00004.
8) D-Erythrose 4-phosphate + Glycerone phosphate <=> Sedoheptulose 1,7-bisphosphate. Sedoheptulose 1,7-bisphosphate <=> Glycerone phosphate + D-Erythrose 4-phosphate (R01829, EC 4.1.2.13). Catalysed by fructose-bisphosphate aldolase, class II: fbaA; fructose-bisphosphate aldolase, class I: FCS00_02360.
9) From the product of step 7: D-Erythrose 4-phosphate + D-Fructose 6-phosphate <=> Sedoheptulose 7-phosphate + D-Glyceraldehyde 3-phosphate. Reaction R08575 (fsa), as in step 7 of module M00004.
10) From the product of step 8: Sedoheptulose 1,7-bisphosphate <=> Sedoheptulose 7-phosphate. Reaction R01845. No gene is listed for this step.
11) Sedoheptulose 7-phosphate + D-Glyceraldehyde 3-phosphate <=> D-Ribose 5-phosphate + D-Xylulose 5-phosphate. Reaction R01641 (FCS00_15130, FCS00_15135), as in step 6 of module M00004.
12) D-Ribose 5-phosphate <=> D-Ribulose 5-phosphate. Reaction R01056 (rpiB), as in step 5 of module M00004.
13) From the product of step 11: D-Xylulose 5-phosphate <=> D-Ribulose 5-phosphate. Reaction R01529 (FCS00_19850), as in step 4 of module M00004.
14) D-Ribulose 5-phosphate <=> D-Ribulose 1,5-bisphosphate. Reaction R01523. No gene is listed for this step.

Reductive citrate cycle (Arnon-Buchanan cycle) (module M00173, partly present)
1) Acetyl-CoA <=> Pyruvate. Reaction R01196 or R10866. No gene is listed for this step.
2) Pyruvate <=> Phosphoenolpyruvate. Reaction R00199 or R00206. No gene is listed for this step.
3) Phosphoenolpyruvate <=> Oxaloacetate. Orthophosphate + Oxaloacetate <=> H2O + Phosphoenolpyruvate + CO2 (R00345, EC 4.1.1.31). Catalysed by phosphoenolpyruvate carboxylase: FCS00_01040.
4) Oxaloacetate <=> (S)-Malate. Reaction R00342 (FCS00_07340), as in step 8 of module M00982.
5) (S)-Malate <=> Fumarate. Reaction R01082 (FCS00_11435, fumC), as in step 7 of module M00982.
6) Fumarate <=> Succinate. Reaction R02164 (FCS00_06735, FCS00_09125, FCS00_06730, FCS00_09120, FCS00_06740, FCS00_09130), as in step 6 of module M00982.
7) Succinate <=> Succinyl-CoA. ATP + Succinate + CoA <=> ADP + Orthophosphate + Succinyl-CoA (R00405, EC 6.2.1.5). Catalysed by succinyl-CoA synthetase alpha subunit: sucD (FCS00_16810); succinyl-CoA synthetase beta subunit: sucC (FCS00_07875).
8) Succinyl-CoA <=> 2-Oxoglutarate. Reaction R01197. No gene is listed for this step.
9) 2-Oxoglutarate <=> Isocitrate. Isocitrate + NADP+ <=> 2-Oxoglutarate + CO2 + NADPH + H+ (R00267, EC 1.1.1.42). Catalysed by isocitrate dehydrogenase: FCS00_17835.
10) Isocitrate <=> cis-Aconitate. Isocitrate <=> cis-Aconitate + H2O (R01900, EC 4.2.1.3). Catalysed by aconitate hydratase: acnA (FCS00_01855), FCS00_11730.
11) cis-Aconitate <=> Citrate. Citrate <=> cis-Aconitate + H2O (R01325, EC 4.2.1.3). Catalysed by aconitate hydratase: acnA, FCS00_11730.
12) Citrate <=> (3S)-Citryl-CoA. Reaction R01322. No gene is listed for this step.
13) (3S)-Citryl-CoA <=> Oxaloacetate + Acetyl-CoA. Reaction R00354. No gene is listed for this step.

Phenylacetate degradation, phenylaxetate => acetyl-CoA/succinyl-CoA (module M00878, partly present)
1) Phenylacetic acid <=> Phenylacetyl-CoA. ATP + Phenylacetic acid + CoA <=> AMP + Diphosphate + Phenylacetyl-CoA (R02539, EC 6.2.1.30). Catalysed by phenylacetate-CoA ligase: FCS00_13885.
2) Phenylacetyl-CoA <=> 2-(1,2-Epoxy-1,2-dihydrophenyl)acetyl-CoA. Phenylacetyl-CoA + Oxygen + NADPH + H+ <=> 2-(1,2-Epoxy-1,2-dihydrophenyl)acetyl-CoA + H2O + NADP+ (R09838, EC 1.14.13.149). Catalysed by ring-1,2-phenylacetyl-CoA epoxidase subunit PaaA: paaA (FCS00_13900); ring-1,2-phenylacetyl-CoA epoxidase subunit PaaB: FCS00_13905; ring-1,2-phenylacetyl-CoA epoxidase subunit PaaC: paaC (FCS00_13910); ring-1,2-phenylacetyl-CoA epoxidase subunit PaaD: paaJ (FCS00_13920); ring-1,2-phenylacetyl-CoA epoxidase subunit PaaE: FCS00_13890, FCS00_19995.
3) 2-(1,2-Epoxy-1,2-dihydrophenyl)acetyl-CoA <=> 2-Oxepin-2(3H)-ylideneacetyl-CoA (R09837, EC 5.3.3.18). Catalysed by 2-(1,2-epoxy-1,2-dihydrophenyl)acetyl-CoA isomerase: FCS00_13925.
4) 2-Oxepin-2(3H)-ylideneacetyl-CoA <=> 3-Oxo-5,6-dehydrosuberyl-CoA semialdehyde. 2-Oxepin-2(3H)-ylideneacetyl-CoA + H2O <=> 3-Oxo-5,6-dehydrosuberyl-CoA semialdehyde (R09836, EC 3.3.2.12). Catalysed by oxepin-CoA hydrolase / 3-oxo-5,6-dehydrosuberyl-CoA semialdehyde dehydrogenase: paaZ (FCS00_13955).
5) 3-Oxo-5,6-dehydrosuberyl-CoA semialdehyde <=> 3-Oxo-5,6-dehydrosuberyl-CoA. 3-Oxo-5,6-dehydrosuberyl-CoA semialdehyde + NADP+ + H2O <=> 3-Oxo-5,6-dehydrosuberyl-CoA + NADPH + H+ (R09820, EC 1.2.1.91). Catalysed by oxepin-CoA hydrolase / 3-oxo-5,6-dehydrosuberyl-CoA semialdehyde dehydrogenase: paaZ.
6) 3-Oxo-5,6-dehydrosuberyl-CoA <=> 5-Carboxy-2-pentenoyl-CoA. 3-Oxo-5,6-dehydrosuberyl-CoA + CoA <=> 5-Carboxy-2-pentenoyl-CoA + Acetyl-CoA (R09839, EC 2.3.1.223). Catalysed by 2-(1,2-epoxy-1,2-dihydrophenyl)acetyl-CoA isomerase: FCS00_13925.
7) 5-Carboxy-2-pentenoyl-CoA <=> (3S)-3-Hydroxyadipyl-CoA. Reaction R06942. No gene is listed for this step.
8) (3S)-3-Hydroxyadipyl-CoA <=> 3-Oxoadipyl-CoA. (3S)-3-Hydroxyadipyl-CoA + NAD+ <=> 3-Oxoadipyl-CoA + NADH + H+ (R06941, EC 1.1.1.157, 1.1.1.35). Catalysed by 3-hydroxyacyl-CoA dehydrogenase: FCS00_06770; 3-hydroxybutyryl-CoA dehydrogenase: FCS00_03585, FCS00_13930.
9) 3-Oxoadipyl-CoA <=> Succinyl-CoA. Succinyl-CoA + Acetyl-CoA <=> CoA + 3-Oxoadipyl-CoA (R00829, EC 2.3.1.16, 2.3.1.174). Catalysed by acetyl-CoA acyltransferase: FCS00_20030; 3-oxoadipyl-CoA thiolase: pcaF (FCS00_13940).

Semi-phosphorylative Entner-Doudoroff pathway, gluconate => glycerate-3P (module M00308, partly present)
1) D-Gluconic acid <=> 2-Dehydro-3-deoxy-D-gluconate. Reaction R01538. No gene is listed for this step.
2) 2-Dehydro-3-deoxy-D-gluconate <=> 2-Dehydro-3-deoxy-6-phospho-D-gluconate. ATP + 2-Dehydro-3-deoxy-D-gluconate <=> ADP + 2-Dehydro-3-deoxy-6-phospho-D-gluconate (R01541, EC 2.7.1.45). Catalysed by 2-dehydro-3-deoxygluconokinase: FCS00_06140, FCS00_09655.
3) 2-Dehydro-3-deoxy-6-phospho-D-gluconate <=> D-Glyceraldehyde 3-phosphate + Pyruvate (R05605, EC 4.1.2.14). Catalysed by 2-dehydro-3-deoxyphosphogluconate aldolase / (4S)-4-hydroxy-2-oxoglutarate aldolase: FCS00_06135, FCS00_09660.
4) D-Glyceraldehyde 3-phosphate <=> 3-Phospho-D-glyceroyl phosphate. Reaction R01061 (gap, FCS00_02350), as in step 3 of module M00165. Alternatively: Reaction R01063 (FCS00_02350), as in step 3 of module M00165.
5) 3-Phospho-D-glyceroyl phosphate <=> 3-Phospho-D-glycerate. Reaction R01512 (FCS00_10735), as in step 2 of module M00165.

Galacturonate degradation, bacteria, galacturonate => pyruvate + glyceraldehyde-3P (module M00631, partly present)
1) D-Galacturonate <=> D-Tagaturonate (R01983, EC 5.3.1.12). Catalysed by glucuronate isomerase: uxaC (FCS00_09640).
2) D-Tagaturonate <=> D-Altronate. Reaction R02555. No gene is listed for this step.
3) D-Altronate <=> 2-Dehydro-3-deoxy-D-gluconate. D-Altronate <=> 2-Dehydro-3-deoxy-D-gluconate + H2O (R01540, EC 4.2.1.7). Catalysed by altronate hydrolase: FCS00_12910.
4) 2-Dehydro-3-deoxy-D-gluconate <=> 2-Dehydro-3-deoxy-6-phospho-D-gluconate. Reaction R01541 (FCS00_06140, FCS00_09655), as in step 2 of module M00308.
5) 2-Dehydro-3-deoxy-6-phospho-D-gluconate <=> Pyruvate + D-Glyceraldehyde 3-phosphate. Reaction R05605 (FCS00_06135, FCS00_09660), as in step 3 of module M00308.

Assimilatory sulfate reduction, sulfate => H2S (module M00176, partly present)
1) Sulfate <=> Adenylyl sulfate. ATP + Sulfate <=> Diphosphate + Adenylyl sulfate (R00529, EC 2.7.7.4). Catalysed by sulfate adenylyltransferase subunit 1: FCS00_14875; sulfate adenylyltransferase subunit 2: cysD (FCS00_14870).
2) Adenylyl sulfate <=> 3'-Phosphoadenylyl sulfate. Reaction R00509. No gene is listed for this step.
3) 3'-Phosphoadenylyl sulfate <=> Sulfite. Thioredoxin + 3'-Phosphoadenylyl sulfate <=> Thioredoxin disulfide + Sulfite + Adenosine 3',5'-bisphosphate (R02021, EC 1.8.4.8). Catalysed by phosphoadenosine phosphosulfate reductase: FCS00_14865.
4) Sulfite <=> Hydrogen sulfide. Hydrogen sulfide + 3 NADP+ + 3 H2O <=> Sulfite + 3 NADPH + 3 H+ (R00858, EC 1.8.1.2). Catalysed by sulfite reductase (NADPH) flavoprotein alpha-component: FCS00_12500, FCS00_14895; sulfite reductase (NADPH) hemoprotein beta-component: FCS00_14900.

Further reactions
  Acetyl-CoA <=> Malonyl-CoA. ATP + Acetyl-CoA + HCO3- <=> ADP + Orthophosphate + Malonyl-CoA (R00742, EC 6.4.1.2). Catalysed by acetyl-CoA carboxylase, biotin carboxylase subunit: accC (FCS00_09380); acetyl-CoA carboxylase carboxyl transferase subunit alpha: FCS00_09430; acetyl-CoA carboxylase carboxyl transferase subunit beta: accD (FCS00_11185); acetyl-CoA carboxylase biotin carboxyl carrier protein: accB (FCS00_09375).
  (S)-Methylmalonyl-CoA <=> (R)-Methylmalonyl-CoA. (R)-Methylmalonyl-CoA <=> (S)-Methylmalonyl-CoA (R02765, EC 5.1.99.1). Catalysed by methylmalonyl-CoA/ethylmalonyl-CoA epimerase: mce (FCS00_15815).
  (R)-Methylmalonyl-CoA <=> Succinyl-CoA (R00833, EC 5.4.99.2). Catalysed by methylmalonyl-CoA mutase: scpA (FCS00_11450), FCS00_19955.
  (S)-3-Hydroxybutanoyl-CoA <=> Acetoacetyl-CoA. (S)-3-Hydroxybutanoyl-CoA + NAD+ <=> Acetoacetyl-CoA + NADH + H+ (R01975, EC 1.1.1.35). Catalysed by 3-hydroxyacyl-CoA dehydrogenase: FCS00_06770; 3-hydroxyacyl-CoA dehydrogenase: FCS00_20020.
  Acetoacetyl-CoA <=> Acetyl-CoA. 2 Acetyl-CoA <=> CoA + Acetoacetyl-CoA (R00238, EC 2.3.1.16, 2.3.1.9). Catalysed by acetyl-CoA C-acetyltransferase: FCS00_06605, FCS00_06620, FCS00_19870; acetyl-CoA acyltransferase: FCS00_20030.
  (2S)-Ethylmalonyl-CoA <=> (2R)-Ethylmalonyl-CoA (R09979, EC 5.1.99.1). Catalysed by methylmalonyl-CoA/ethylmalonyl-CoA epimerase: mce.
  Oxaloacetate + Acetyl-CoA <=> Citrate. Citrate + CoA <=> Acetyl-CoA + H2O + Oxaloacetate (R00351, EC 2.3.3.1, 2.3.3.5). Catalysed by citrate synthase: FCS00_12680; 2-methylcitrate synthase: prpC.
  Isocitrate <=> Oxalosuccinate. Isocitrate + NADP+ <=> Oxalosuccinate + NADPH + H+ (R01899, EC 1.1.1.42). Catalysed by isocitrate dehydrogenase: FCS00_17835.
  Oxalosuccinate <=> 2-Oxoglutarate. Oxalosuccinate <=> 2-Oxoglutarate + CO2 (R00268, EC 1.1.1.42). Catalysed by isocitrate dehydrogenase: FCS00_17835.
  2-Oxoglutarate <=> L-Glutamate. L-Glutamate + NADP+ + H2O <=> 2-Oxoglutarate + Ammonia + NADPH + H+ (R00248, EC 1.4.1.13, 1.4.1.4). Catalysed by glutamate dehydrogenase (NADP+): FCS00_10105; glutamate synthase (NADPH) large chain: gltB (FCS00_18195); glutamate synthase (NADPH) small chain: FCS00_18200.
  5-Oxopentanoate <=> Glutarate. 5-Oxopentanoate + NAD+ + H2O <=> Glutarate + NADH + H+ (R02401, EC 1.2.1.20). Catalysed by succinate-semialdehyde dehydrogenase / glutarate-semialdehyde dehydrogenase: FCS00_09060.
  Glutaryl-CoA <=> Crotonoyl-CoA. Glutaryl-CoA + Electron-transferring flavoprotein <=> Crotonoyl-CoA + Reduced electron-transferring flavoprotein + CO2 (R02488, EC 1.3.8.6). Catalysed by glutaryl-CoA dehydrogenase: FCS00_06495, FCS00_19705.
  L-2-Aminoadipate 6-semialdehyde <=> L-2-Aminoadipate (R13037). Catalysed by L-aminoadipate-semialdehyde dehydrogenase: FCS00_00520.
  Glycine <=> L-Serine. 5,10-Methylenetetrahydrofolate + Glycine + H2O <=> Tetrahydrofolate + L-Serine (R00945, EC 2.1.2.1). Catalysed by glycine hydroxymethyltransferase: FCS00_14645.
  2-Phospho-D-glycerate <=> Phosphoenolpyruvate. 2-Phospho-D-glycerate <=> Phosphoenolpyruvate + H2O (R00658, EC 4.2.1.11). Catalysed by enolase 1/2/3: FCS00_12675.
  Coenzyme M 7-mercaptoheptanoylthreonine-phosphate heterodisulfide <=> Coenzyme B + Coenzyme M. Coenzyme M 7-mercaptoheptanoylthreonine-phosphate heterodisulfide + Dihydromethanophenazine <=> Coenzyme B + Coenzyme M + Methanophenazine (R04540, EC 1.8.98.1). Catalysed by heterodisulfide reductase subunit D: FCS00_11565.
  Acetate <=> Acetyl-CoA. ATP + Acetate + CoA <=> AMP + Diphosphate + Acetyl-CoA (R00235, EC 6.2.1.1). Catalysed by acetyl-CoA synthetase: acs (FCS00_00675).
  10-Formyltetrahydrofolate <=> 5,10-Methenyltetrahydrofolate. 5,10-Methenyltetrahydrofolate + H2O <=> 10-Formyltetrahydrofolate + H+ (R01655, EC 3.5.4.9). Catalysed by methylenetetrahydrofolate dehydrogenase (NADP+) / methenyltetrahydrofolate cyclohydrolase: FCS00_11525.
  5,10-Methenyltetrahydrofolate <=> 5,10-Methylenetetrahydrofolate. 5,10-Methylenetetrahydrofolate + NADP+ <=> 5,10-Methenyltetrahydrofolate + NADPH (R01220, EC 1.5.1.5). Catalysed by methylenetetrahydrofolate dehydrogenase (NADP+) / methenyltetrahydrofolate cyclohydrolase: FCS00_11525.
  5,10-Methylenetetrahydrofolate <=> 5-Methyltetrahydrofolate. 5-Methyltetrahydrofolate + NAD+ <=> 5,10-Methylenetetrahydrofolate + NADH + H+ (R07168, EC 1.5.1.54). Catalysed by methylenetetrahydrofolate reductase (NADH): metF (FCS00_12870).
  (2R)-3-Sulfolactate <=> 3-Sulfopyruvate. (2R)-3-Sulfolactate + NAD+ <=> 3-Sulfopyruvate + NADH + H+ (R07136, EC 1.1.1.37). Catalysed by malate dehydrogenase: FCS00_07340.
  L-Aspartate <=> 4-Phospho-L-aspartate. ATP + L-Aspartate <=> ADP + 4-Phospho-L-aspartate (R00480, EC 2.7.2.4). Catalysed by aspartate kinase: FCS00_15540, FCS00_16395; bifunctional aspartokinase / homoserine dehydrogenase 1: thrA (FCS00_12845), thrA (FCS00_19890).
  4-Phospho-L-aspartate <=> L-Aspartate 4-semialdehyde. L-Aspartate 4-semialdehyde + Orthophosphate + NADP+ <=> 4-Phospho-L-aspartate + NADPH + H+ (R02291, EC 1.2.1.11). Catalysed by aspartate-semialdehyde dehydrogenase: FCS00_11905.
  5-Carboxymethyl-2-hydroxymuconate <=> 5-Carboxy-2-oxohept-3-enedioate (R04379, EC 5.3.3.10). Catalysed by 5-carboxymethyl-2-hydroxymuconate isomerase: FCS00_08295.
  3-Oxopropanoate <=> Acetyl-CoA. 3-Oxopropanoate + CoA + NAD+ <=> Acetyl-CoA + CO2 + NADH + H+ (R00705, EC 1.2.1.18, 1.2.1.27). Catalysed by malonate-semialdehyde dehydrogenase (acetylating) / methylmalonate-semialdehyde dehydrogenase: FCS00_15935.
